A KEGG organism pathway
Organism: Wallemia mellicola (Eukaryotes > Fungi > Basidiomycetes > Wallemiomycetes)
Derived from the reference map by orthology, which does not show that the pathway is active here.
Only part of this genome's gene assignments is listed here.

Reaction sequence 1 (genes listed for only part of it):
1. Acetyl-[acyl-carrier protein] + Malonyl-[acyl-carrier protein] => Acetoacetyl-[acp]. Acetyl-[acyl-carrier protein] + Malonyl-[acyl-carrier protein] <=> Acetoacetyl-[acp] + CO2 + Acyl-carrier protein (R04355, EC 2.3.1.86). Catalysed by fatty acid synthase subunit alpha, fungi type: WALSEDRAFT_31561.
2. Acetoacetyl-[acp] => (3R)-3-Hydroxybutanoyl-[acyl-carrier protein]. (3R)-3-Hydroxybutanoyl-[acyl-carrier protein] + NADP+ <=> Acetoacetyl-[acp] + NADPH + H+ (R04533, EC 2.3.1.86). Catalysed by fatty acid synthase subunit alpha, fungi type: WALSEDRAFT_31561.
3. (3R)-3-Hydroxybutanoyl-[acyl-carrier protein] => But-2-enoyl-[acyl-carrier protein]. Reaction R04428.
4. But-2-enoyl-[acyl-carrier protein] => Butyryl-[acp]. Butyryl-[acp] + NADP+ <=> But-2-enoyl-[acyl-carrier protein] + NADPH + H+ (R04430, EC 1.3.1.-). Catalysed by mitochondrial enoyl-[acyl-carrier protein] reductase / trans-2-enoyl-CoA reductase: WALSEDRAFT_52591.
5. Butyryl-[acp] + Malonyl-[acyl-carrier protein] => 3-Oxohexanoyl-[acp]. Butyryl-[acp] + Malonyl-[acyl-carrier protein] <=> 3-Oxohexanoyl-[acp] + CO2 + Acyl-carrier protein (R04952, EC 2.3.1.86). Catalysed by fatty acid synthase subunit alpha, fungi type: WALSEDRAFT_31561.
6. 3-Oxohexanoyl-[acp] => (3R)-3-Hydroxyhexanoyl-[acyl-carrier protein]. (3R)-3-Hydroxyhexanoyl-[acyl-carrier protein] + NADP+ <=> 3-Oxohexanoyl-[acp] + NADPH + H+ (R04953, EC 2.3.1.86). Catalysed by fatty acid synthase subunit alpha, fungi type: WALSEDRAFT_31561.
7. (3R)-3-Hydroxyhexanoyl-[acyl-carrier protein] => trans-Hex-2-enoyl-[acp]. Reaction R04954.
8. trans-Hex-2-enoyl-[acp] => Hexanoyl-[acp]. Hexanoyl-[acp] + NADP+ <=> trans-Hex-2-enoyl-[acp] + NADPH + H+ (R04956, EC 1.3.1.-). Catalysed by mitochondrial enoyl-[acyl-carrier protein] reductase / trans-2-enoyl-CoA reductase: WALSEDRAFT_52591.
9. Hexanoyl-[acp] + Malonyl-[acyl-carrier protein] => 3-Oxooctanoyl-[acp]. Hexanoyl-[acp] + Malonyl-[acyl-carrier protein] <=> 3-Oxooctanoyl-[acp] + CO2 + Acyl-carrier protein (R04957, EC 2.3.1.86). Catalysed by fatty acid synthase subunit alpha, fungi type: WALSEDRAFT_31561.
10. 3-Oxooctanoyl-[acp] => (3R)-3-Hydroxyoctanoyl-[acyl-carrier protein]. (3R)-3-Hydroxyoctanoyl-[acyl-carrier protein] + NADP+ <=> 3-Oxooctanoyl-[acp] + NADPH + H+ (R04536, EC 2.3.1.86). Catalysed by fatty acid synthase subunit alpha, fungi type: WALSEDRAFT_31561.
11. (3R)-3-Hydroxyoctanoyl-[acyl-carrier protein] => trans-Oct-2-enoyl-[acp]. Reaction R04537.
12. trans-Oct-2-enoyl-[acp] => Octanoyl-[acp]. Octanoyl-[acp] + NADP+ <=> trans-Oct-2-enoyl-[acp] + NADPH + H+ (R04959, EC 1.3.1.-). Catalysed by mitochondrial enoyl-[acyl-carrier protein] reductase / trans-2-enoyl-CoA reductase: WALSEDRAFT_52591.
13. Octanoyl-[acp] + Malonyl-[acyl-carrier protein] => 3-Oxodecanoyl-[acp]. Octanoyl-[acp] + Malonyl-[acyl-carrier protein] <=> 3-Oxodecanoyl-[acp] + CO2 + Acyl-carrier protein (R04960, EC 2.3.1.86). Catalysed by fatty acid synthase subunit alpha, fungi type: WALSEDRAFT_31561.
14. 3-Oxodecanoyl-[acp] => (3R)-3-Hydroxydecanoyl-[acyl-carrier protein]. (3R)-3-Hydroxydecanoyl-[acyl-carrier protein] + NADP+ <=> 3-Oxodecanoyl-[acp] + NADPH (R04534, EC 2.3.1.86). Catalysed by fatty acid synthase subunit alpha, fungi type: WALSEDRAFT_31561.
15. (3R)-3-Hydroxydecanoyl-[acyl-carrier protein] => trans-Dec-2-enoyl-[acp]. Reaction R04535.
16. trans-Dec-2-enoyl-[acp] => Decanoyl-[acp]. Decanoyl-[acp] + NADP+ <=> trans-Dec-2-enoyl-[acp] + NADPH + H+ (R04962, EC 1.3.1.-). Catalysed by mitochondrial enoyl-[acyl-carrier protein] reductase / trans-2-enoyl-CoA reductase: WALSEDRAFT_52591.
17. Decanoyl-[acp] + Malonyl-[acyl-carrier protein] => 3-Oxododecanoyl-[acp]. Decanoyl-[acp] + Malonyl-[acyl-carrier protein] <=> 3-Oxododecanoyl-[acp] + CO2 + Acyl-carrier protein (R04963, EC 2.3.1.86). Catalysed by fatty acid synthase subunit alpha, fungi type: WALSEDRAFT_31561.
18. 3-Oxododecanoyl-[acp] => (3R)-3-Hydroxydodecanoyl-[acyl-carrier protein]. (3R)-3-Hydroxydodecanoyl-[acyl-carrier protein] + NADP+ <=> 3-Oxododecanoyl-[acp] + NADPH + H+ (R04964, EC 2.3.1.86). Catalysed by fatty acid synthase subunit alpha, fungi type: WALSEDRAFT_31561.
19. (3R)-3-Hydroxydodecanoyl-[acyl-carrier protein] => trans-Dodec-2-enoyl-[acp]. Reaction R04965.
20. trans-Dodec-2-enoyl-[acp] => Dodecanoyl-[acyl-carrier protein]. Dodecanoyl-[acyl-carrier protein] + NADP+ <=> trans-Dodec-2-enoyl-[acp] + NADPH + H+ (R04725, EC 1.3.1.-). Catalysed by mitochondrial enoyl-[acyl-carrier protein] reductase / trans-2-enoyl-CoA reductase: WALSEDRAFT_52591.
21. Dodecanoyl-[acyl-carrier protein] + Malonyl-[acyl-carrier protein] => 3-Oxotetradecanoyl-[acp]. Dodecanoyl-[acyl-carrier protein] + Malonyl-[acyl-carrier protein] <=> 3-Oxotetradecanoyl-[acp] + CO2 + Acyl-carrier protein (R04726, EC 2.3.1.86). Catalysed by fatty acid synthase subunit alpha, fungi type: WALSEDRAFT_31561.
22. 3-Oxotetradecanoyl-[acp] => (3R)-3-Hydroxytetradecanoyl-[acyl-carrier protein]. (3R)-3-Hydroxytetradecanoyl-[acyl-carrier protein] + NADP+ <=> 3-Oxotetradecanoyl-[acp] + NADPH + H+ (R04566, EC 2.3.1.86). Catalysed by fatty acid synthase subunit alpha, fungi type: WALSEDRAFT_31561.
23. (3R)-3-Hydroxytetradecanoyl-[acyl-carrier protein] => trans-Tetradec-2-enoyl-[acp]. Reaction R04568.
24. trans-Tetradec-2-enoyl-[acp] => Tetradecanoyl-[acp]. Tetradecanoyl-[acp] + NADP+ <=> trans-Tetradec-2-enoyl-[acp] + NADPH + H+ (R04967, EC 1.3.1.-). Catalysed by mitochondrial enoyl-[acyl-carrier protein] reductase / trans-2-enoyl-CoA reductase: WALSEDRAFT_52591.
25. Tetradecanoyl-[acp] + Malonyl-[acyl-carrier protein] => 3-Oxohexadecanoyl-[acp]. Tetradecanoyl-[acp] + Malonyl-[acyl-carrier protein] <=> 3-Oxohexadecanoyl-[acp] + CO2 + Acyl-carrier protein (R04968, EC 2.3.1.86). Catalysed by fatty acid synthase subunit alpha, fungi type: WALSEDRAFT_31561.
26. 3-Oxohexadecanoyl-[acp] => (3R)-3-Hydroxypalmitoyl-[acyl-carrier protein]. (3R)-3-Hydroxypalmitoyl-[acyl-carrier protein] + NADP+ <=> 3-Oxohexadecanoyl-[acp] + NADPH + H+ (R04543, EC 2.3.1.86). Catalysed by fatty acid synthase subunit alpha, fungi type: WALSEDRAFT_31561.
27. (3R)-3-Hydroxypalmitoyl-[acyl-carrier protein] => trans-Hexadec-2-enoyl-[acp]. Reaction R04544.
28. trans-Hexadec-2-enoyl-[acp] => Hexadecanoyl-[acp]. Hexadecanoyl-[acp] + NADP+ <=> trans-Hexadec-2-enoyl-[acp] + NADPH + H+ (R04970, EC 1.3.1.-). Catalysed by mitochondrial enoyl-[acyl-carrier protein] reductase / trans-2-enoyl-CoA reductase: WALSEDRAFT_52591.

Further reactions:
- (S)-3-Hydroxyhexadecanoyl-CoA <=> 3-Oxopalmitoyl-CoA. (S)-3-Hydroxyhexadecanoyl-CoA + NAD+ <=> 3-Oxopalmitoyl-CoA + NADH + H+ (R04737, EC 1.1.1.35). Catalysed by 3-hydroxyacyl-CoA dehydrogenase: WALSEDRAFT_61189.
- 3-Oxopalmitoyl-CoA <=> Tetradecanoyl-CoA + Acetyl-CoA. Tetradecanoyl-CoA + Acetyl-CoA <=> CoA + 3-Oxopalmitoyl-CoA (R03991, EC 2.3.1.16). Catalysed by acetyl-CoA acyltransferase 1: WALSEDRAFT_30751.
- (S)-3-Hydroxytetradecanoyl-CoA <=> 3-Oxotetradecanoyl-CoA. (S)-3-Hydroxytetradecanoyl-CoA + NAD+ <=> 3-Oxotetradecanoyl-CoA + NADH (R04739, EC 1.1.1.35). Catalysed by 3-hydroxyacyl-CoA dehydrogenase: WALSEDRAFT_61189.
- 3-Oxotetradecanoyl-CoA <=> Lauroyl-CoA + Acetyl-CoA. Lauroyl-CoA + Acetyl-CoA <=> CoA + 3-Oxotetradecanoyl-CoA (R03858, EC 2.3.1.16). Catalysed by acetyl-CoA acyltransferase 1: WALSEDRAFT_30751.
- (S)-3-Hydroxydodecanoyl-CoA <=> 3-Oxododecanoyl-CoA. (S)-3-Hydroxydodecanoyl-CoA + NAD+ <=> 3-Oxododecanoyl-CoA + NADH + H+ (R04741, EC 1.1.1.35). Catalysed by 3-hydroxyacyl-CoA dehydrogenase: WALSEDRAFT_61189.
- 3-Oxododecanoyl-CoA <=> Decanoyl-CoA + Acetyl-CoA. Decanoyl-CoA + Acetyl-CoA <=> CoA + 3-Oxododecanoyl-CoA (R04742, EC 2.3.1.16). Catalysed by acetyl-CoA acyltransferase 1: WALSEDRAFT_30751.
- (S)-Hydroxydecanoyl-CoA <=> 3-Oxodecanoyl-CoA. (S)-Hydroxydecanoyl-CoA + NAD+ <=> 3-Oxodecanoyl-CoA + NADH + H+ (R04743, EC 1.1.1.35). Catalysed by 3-hydroxyacyl-CoA dehydrogenase: WALSEDRAFT_61189.
- 3-Oxodecanoyl-CoA <=> Octanoyl-CoA + Acetyl-CoA. Octanoyl-CoA + Acetyl-CoA <=> CoA + 3-Oxodecanoyl-CoA (R03778, EC 2.3.1.16). Catalysed by acetyl-CoA acyltransferase 1: WALSEDRAFT_30751.
- (S)-3-Hydroxyoctanoyl-CoA <=> 3-Oxooctanoyl-CoA. (S)-3-Hydroxyoctanoyl-CoA + NAD+ <=> 3-Oxooctanoyl-CoA + NADH + H+ (R04745, EC 1.1.1.35). Catalysed by 3-hydroxyacyl-CoA dehydrogenase: WALSEDRAFT_61189.
- 3-Oxooctanoyl-CoA <=> Hexanoyl-CoA + Acetyl-CoA. Hexanoyl-CoA + Acetyl-CoA <=> CoA + 3-Oxooctanoyl-CoA (R04747, EC 2.3.1.16). Catalysed by acetyl-CoA acyltransferase 1: WALSEDRAFT_30751.
- Hexanoyl-CoA => trans-Hex-2-enoyl-CoA. Hexanoyl-CoA + FAD <=> trans-Hex-2-enoyl-CoA + FADH2 (R04751, EC 1.3.8.5). Catalysed by short-chain 2-methylacyl-CoA dehydrogenase: WALSEDRAFT_31958.
- (S)-Hydroxyhexanoyl-CoA <=> 3-Oxohexanoyl-CoA. (S)-Hydroxyhexanoyl-CoA + NAD+ <=> 3-Oxohexanoyl-CoA + NADH + H+ (R04748, EC 1.1.1.35). Catalysed by 3-hydroxyacyl-CoA dehydrogenase: WALSEDRAFT_61189.
- 3-Oxohexanoyl-CoA <=> Butanoyl-CoA + Acetyl-CoA. Acetyl-CoA + Butanoyl-CoA <=> CoA + 3-Oxohexanoyl-CoA (R01177, EC 2.3.1.16, 2.3.1.9). Catalysed by acetyl-CoA C-acetyltransferase: WALSEDRAFT_32865; acetyl-CoA acyltransferase 1: WALSEDRAFT_30751.
- Butanoyl-CoA <=> Crotonoyl-CoA. Butanoyl-CoA + FAD <=> FADH2 + Crotonoyl-CoA (R01175, EC 1.3.3.6, 1.3.8.1). Catalysed by short-chain 2-methylacyl-CoA dehydrogenase: WALSEDRAFT_31958.
- (S)-3-Hydroxybutanoyl-CoA <=> Acetoacetyl-CoA. (S)-3-Hydroxybutanoyl-CoA + NAD+ <=> Acetoacetyl-CoA + NADH + H+ (R01975, EC 1.1.1.35). Catalysed by 3-hydroxyacyl-CoA dehydrogenase: WALSEDRAFT_61189.
- Acetoacetyl-CoA <=> Acetyl-CoA. 2 Acetyl-CoA <=> CoA + Acetoacetyl-CoA (R00238, EC 2.3.1.16, 2.3.1.9). Catalysed by acetyl-CoA C-acetyltransferase: WALSEDRAFT_32865; acetyl-CoA acyltransferase 1: WALSEDRAFT_30751.
- trans-Hex-2-enoyl-CoA => Hexanoyl-CoA. trans-Hex-2-enoyl-CoA + NADPH + H+ <=> Hexanoyl-CoA + NADP+ (R06985, EC 1.3.1.38). Catalysed by mitochondrial enoyl-[acyl-carrier protein] reductase / trans-2-enoyl-CoA reductase: WALSEDRAFT_52591.
- trans-Oct-2-enoyl-CoA => Octanoyl-CoA. Octanoyl-CoA + NADP+ <=> trans-Oct-2-enoyl-CoA + NADPH + H+ (R03776, EC 1.3.1.38). Catalysed by mitochondrial enoyl-[acyl-carrier protein] reductase / trans-2-enoyl-CoA reductase: WALSEDRAFT_52591.
- trans-Dec-2-enoyl-CoA => Decanoyl-CoA. Decanoyl-CoA + NADP+ <=> trans-Dec-2-enoyl-CoA + NADPH + H+ (R04753, EC 1.3.1.38). Catalysed by mitochondrial enoyl-[acyl-carrier protein] reductase / trans-2-enoyl-CoA reductase: WALSEDRAFT_52591.
- 2-trans-Dodecenoyl-CoA => Lauroyl-CoA. Lauroyl-CoA + NADP+ <=> 2-trans-Dodecenoyl-CoA + NADPH + H+ (R03856, EC 1.3.1.38). Catalysed by mitochondrial enoyl-[acyl-carrier protein] reductase / trans-2-enoyl-CoA reductase: WALSEDRAFT_52591.
- trans-Tetradec-2-enoyl-CoA => Tetradecanoyl-CoA. Tetradecanoyl-CoA + NADP+ <=> trans-Tetradec-2-enoyl-CoA + NADPH + H+ (R03989, EC 1.3.1.38). Catalysed by mitochondrial enoyl-[acyl-carrier protein] reductase / trans-2-enoyl-CoA reductase: WALSEDRAFT_52591.
- trans-Hexadec-2-enoyl-CoA => Palmitoyl-CoA. Palmitoyl-CoA + NADP+ <=> trans-Hexadec-2-enoyl-CoA + NADPH + H+ (R01278, EC 1.3.1.38). Catalysed by mitochondrial enoyl-[acyl-carrier protein] reductase / trans-2-enoyl-CoA reductase: WALSEDRAFT_52591.
- (6Z,9Z,12Z,15Z,18Z,21Z)-3-Oxotetracosahexaenoyl-CoA => (4Z,7Z,10Z,13Z,16Z,19Z)-Docosahexaenoyl-CoA. (4Z,7Z,10Z,13Z,16Z,19Z)-Docosahexaenoyl-CoA + Acetyl-CoA <=> CoA + (6Z,9Z,12Z,15Z,18Z,21Z)-3-Oxotetracosahexaenoyl-CoA (R07937, EC 2.3.1.16). Catalysed by acetyl-CoA acyltransferase 1: WALSEDRAFT_30751.
- (6Z,9Z,12Z,15Z,18Z)-3-Oxotetracosapentaenoyl-CoA => (4Z,7Z,10Z,13Z,16Z)-Docosapentaenoyl-CoA. (4Z,7Z,10Z,13Z,16Z)-Docosapentaenoyl-CoA + Acetyl-CoA <=> CoA + (6Z,9Z,12Z,15Z,18Z)-3-Oxotetracosapentaenoyl-CoA (R07953, EC 2.3.1.16). Catalysed by acetyl-CoA acyltransferase 1: WALSEDRAFT_30751.
- Acetyl-CoA => Malonyl-CoA. ATP + Acetyl-CoA + HCO3- <=> ADP + Orthophosphate + Malonyl-CoA (R00742, EC 6.4.1.2). Catalysed by acetyl-CoA carboxylase / biotin carboxylase 1: WALSEDRAFT_30776.
- Hexadecanoic acid => Palmitoyl-CoA. ATP + Hexadecanoic acid + CoA <=> AMP + Palmitoyl-CoA + Diphosphate (R01280, EC 6.2.1.3). Catalysed by long-chain-fatty-acid---CoA ligase: WALSEDRAFT_33198, WALSEDRAFT_50428.
- Palmitoyl-CoA => Hexadecanoic acid. Palmitoyl-CoA + H2O <=> CoA + Hexadecanoic acid (R01274, EC 3.1.2.22). Catalysed by palmitoyl-protein thioesterase: WALSEDRAFT_70006.
- 3-Oxostearoyl-CoA => 3-Hydroxyoctadecanoyl-CoA. 3-Oxostearoyl-CoA + NADPH + H+ <=> 3-Hydroxyoctadecanoyl-CoA + NADP+ (R07759, EC 1.1.1.330). Catalysed by 17beta-estradiol 17-dehydrogenase / very-long-chain 3-oxoacyl-CoA reductase: WALSEDRAFT_60692.
- 3-Hydroxyoctadecanoyl-CoA => (2E)-Octadecenoyl-CoA. 3-Hydroxyoctadecanoyl-CoA <=> (2E)-Octadecenoyl-CoA + H2O (R07760, EC 4.2.1.134). Catalysed by very-long-chain (3R)-3-hydroxyacyl-CoA dehydratase: WALSEDRAFT_59139.
- (2E)-Octadecenoyl-CoA => Stearoyl-CoA. (2E)-Octadecenoyl-CoA + NADPH + H+ <=> Stearoyl-CoA + NADP+ (R07761, EC 1.3.1.93). Catalysed by very-long-chain enoyl-CoA reductase: WALSEDRAFT_66778.
- Links Stearoyl-CoA and Oleoyl-CoA. Stearoyl-CoA + 2 Ferrocytochrome b5 + Oxygen + 2 H+ <=> Oleoyl-CoA + 2 Ferricytochrome b5 + 2 H2O (R02222, EC 1.14.19.1). Catalysed by stearoyl-CoA desaturase (Delta-9 desaturase): WALSEDRAFT_33386.
- Links Oleoyl-CoA and Linoleoyl-CoA. Oleoyl-CoA + 2 Ferrocytochrome b5 + Oxygen + 2 H+ <=> Linoleoyl-CoA + 2 Ferricytochrome b5 + 2 H2O (R11043, EC 1.14.19.6). Catalysed by omega-6 fatty acid desaturase / acyl-lipid omega-6 desaturase (Delta-12 desaturase): WALSEDRAFT_64045.

This pathway is Fatty acid metabolism - Wallemia mellicola.
KEGG pathway wse01212
Class: Pathway map

Modules complete in this genome:
- beta-Oxidation, acyl-CoA synthesis (M00086)
- Fatty acid biosynthesis, elongation (M00083)
